Pantothenate and CoA Biosynthesis in an organism or community that the file does not name
Subsystem of iANid1221 (ZenglerLab/AspergillusGEM), a genome-scale metabolic model of an organism or community that the file does not name. It holds 17 reactions and 32 genes.

reaction | equation | compartment | EC | gene rule | PMID
ALDD22x: Aldehyde dehydrogenase  3 aminopropanal  NAD | H2O + NAD+ + 3 Aminopropanal => Beta-Alanine + 2 H+ + NADH | _c | 1.2.1, 1.2.1.19, 1.2.1.3 | ANIA_04799 or ANIA_039732 or ANIA_11136 or ANIA_08783 or ANIA_11082 or ANIA_05934 or ANIA_02785 or ANIA_01956 or ANIA_06677 or ANIA_00243 or ANIA_02621 or ANIA_00404 | -
PANTS: Pantothenate synthase | Beta-Alanine + ATP + (R)-Pantoate => AMP + H+ + (R)-Pantothenate + Diphosphate | _c | 6.3.2.1 | ANIA_09186 or ANIA_11252 or ANIA_02537 or ANIA_00177 | -
PNTK: Pantothenate kinase | ATP + (R)-Pantothenate => D-4'-Phosphopantothenate + ADP + H+ | _c | 2.7.1.33 | ANIA_07021 | -
PPCL: 4'-Phosphopantothenate:L-cysteine ligase | D-4'-Phosphopantothenate + ATP + L-Cysteine => AMP + H+ + Diphosphate + N-((R)-4-Phosphopantothenoyl)-L-cysteine | _c | - | ANIA_03256 | -
CYSCL: L-cysteine carboxy-lyase | H+ + N-((R)-4-Phosphopantothenoyl)-L-cysteine => CO2 + Pantetheine 4'-phosphate | _c | - | ANIA_09225 | -
PPCL(CTP): 4'-Phosphopantothenate:L-cysteine ligase (CTP) | D-4'-Phosphopantothenate + CTP + L-Cysteine => CMP + H+ + Diphosphate + N-((R)-4-Phosphopantothenoyl)-L-cysteine | _c | - | ANIA_03256 | -
BTSr: Biotin synthase | Dethiobiotin + Sulfur <=> Biotin + 2 H+ | _c | 2.8.1.6 | ANIA_01963 | -
BACCL: Biotin acetyl CoA carboxylase ligase | ATP + Biotin + H+ => Diphosphate + Biotinyl 5 AMP | _c | 6.2.1.11, 6.3.4.10, 6.3.4.11 | ANIA_01495 | -
COAHLp: CoA hydrolase  peroxisomal | CoA + H2O => 2 H+ + Pantetheine 4'-phosphate + Adenosine 3',5'-bisphosphate | _x | 3, 3.6.1.- | ANIA_07840 | -
ADCPT: ATP:dephospho-CoA 3'-phosphotransferase | ATP + Dephospho-CoA => ADP + CoA + H+ | _c | - | ANIA_045180 or ANIA_06199 | -
APCPT: ATP:pantothenoyl-L-cysteine 4'-phosphotransferase | ATP + N-((R)-pantothenoyl)-L-cysteine => ADP + H+ + N-((R)-4-Phosphopantothenoyl)-L-cysteine | _c | 2.7.1.33 | ANIA_00056 | -
APNPT: ATP:pantetheine 4'-phosphotransferase | ATP + Pantetheine => ADP + H+ + Pantetheine 4'-phosphate | _c | 2.7.1.33, 2.7.1.34 | ANIA_00056 | -
MTMOHT: 5,10-Methylenetetrahydrofolate:3-methyl-2-oxobutanoate hydroxymethyltransferase | 3-Methyl-2-oxobutanoate + H2O + 5,10-Methylenetetrahydrofolate => 2-Dehydropantoate + 5,6,7,8-Tetrahydrofolate | _m | 2.1.2.11 | ANIA_08896 or ANIA_01000 | -
DPRm: 2 dehydropantoate 2 reductase  mitochondrial | 2-Dehydropantoate + H+ + NADPH => NADP+ + (R)-Pantoate | _m | 1.1.1.169 | ANIA_07537 | -
PBALm: Pantoate:beta-alanine ligase (AMP-forming) | ATP + (R)-Pantoate + beta-Alanine => AMP + 3 H+ + Diphosphate + (R)-Pantothenate | _m | 6.3.2.1 | ANIA_03572 | -
MOHMT: 3-methyl-2-oxobutanoate hydroxymethyltransferase | 3-Methyl-2-oxobutanoate + H2O + 5,10-Methylenetetrahydrofolate => 2-Dehydropantoate + 5,6,7,8-Tetrahydrofolate | _c | 2.1.2.11 | ANIA_03998 or ANIA_02264 | -
2DHPFALDL: 2-dehydropantoate formaldehyde-lyase (3-methyl-2-oxobutanoate-forming) | 2-Dehydropantoate <=> 3-Methyl-2-oxobutanoate + Formaldehyde | _c | 2.1.2.11, 4.1.2.12 | ANIA_07420 | -